Cardiolipin Biosynthesis CL(i-12:0/18:2(9Z,11Z)/a-21:0/22:0) (PW329684)

Organism: Mus musculus
Category: Metabolic
Propagated by homology from PW243887

Description
Cardiolipin (CL) is an important component of the inner mitochondrial membrane where it constitutes about 20% of the total lipid composition. It is essential for the optimal function of numerous enzymes that are involved in mitochondrial energy metabolism (Wikipedia). Cardiolipin biosynthesis occurs mainly in the mitochondria, but there also exists an alternative synthesis route for CDP-diacylglycerol that takes place in the endoplasmic reticulum. This second route may supplement this pathway. All membrane-localized enzymes are coloured dark green in the image. First, dihydroxyacetone phosphate (or glycerone phosphate) from glycolysis is used by the cytosolic enzyme glycerol-3-phosphate dehydrogenase [NAD(+)] to synthesize sn-glycerol 3-phosphate. Second, the mitochondrial outer membrane enzyme glycerol-3-phosphate acyltransferase esterifies an acyl-group to the sn-1 position of sn-glycerol 3-phosphate to form 1-acyl-sn-glycerol 3-phosphate (lysophosphatidic acid or LPA). Third, the enzyme 1-acyl-sn-glycerol-3-phosphate acyltransferase converts LPA into phosphatidic acid (PA or 1,2-diacyl-sn-glycerol 3-phosphate) by esterifying an acyl-group to the sn-2 position of the glycerol backbone. PA is then transferred to the inner mitochondrial membrane to continue cardiolipin synthesis. Fourth, magnesium-dependent phosphatidate cytidylyltransferase catalyzes the conversion of PA into CDP-diacylglycerol. Fifth, CDP-diacylglycerol--glycerol-3-phosphate 3-phosphatidyltransferase synthesizes phosphatidylglycerophosphate (PGP). Sixth, phosphatidylglycerophosphatase and protein-tyrosine phosphatase dephosphorylates PGP to form phosphatidylglycerol (PG). Last, cardiolipin synthase catalyzes the synthesis of cardiolipin by transferring a phosphatidyl group from a second CDP-diacylglycerol to PG. It requires a divalent metal cation cofactor.

Proteins
Glycerol-3-phosphate dehydrogenase [NAD(+)], cytoplasmic (Gpd1, P13707); Glycerol-3-phosphate dehydrogenase [NAD(+)], cytoplasmic (Gpd1, Q5DTS5); 1-Acyl-sn-glycerol-3-phosphate acyltransferase epsilon (Agpat5, Q9D1E8); 1-acyl-sn-glycerol-3-phosphate acyltransferase epsilon (Agpat5, Q8CGN6); Phosphatidate cytidylyltransferase 2 (Cds2, Q99L43); Phosphatidate cytidylyltransferase 2 (Cds2, Q6NSU1); CDP-diacylglycerol--glycerol-3-phosphate 3-phosphatidyltransferase, mitochondrial (Pgs1, Q8BHF7); CDP-diacylglycerol--glycerol-3-phosphate 3-phosphatidyltransferase, mitochondrial (Pgs1, Q8R4R7); Phosphatidylglycerophosphatase and protein-tyrosine phosphatase 1 (Ptpmt1, Q66GT5); Phosphatidylglycerophosphatase and protein-tyrosine phosphatase 1 (Ptpmt1, Q9D622); Glycerol-3-phosphate acyltransferase; Cardiolipin synthase

Genes in the diagram
Gpam, Crls1

Metabolites
(9Z,11Z)-Octadecadienoyl-CoA; CDP-DG(i-12:0/18:2(9Z,11Z)); Coenzyme A; Cytidine monophosphate; Cytidine triphosphate; Dihydroxyacetone phosphate; Glycerol 3-phosphate; Hydrogen Ion; Isododecanoyl-CoA; LysoPA(i-12:0/0:0); NAD; NADH; PA(i-12:0/18:2(9Z,11Z)); PG(16:0/16:0); PGP(i-12:0/18:2(9Z,11Z)); Phosphate; Pyrophosphate; Water

Reactions among these elements
1. Dihydroxyacetone phosphate + NADH => Glycerol 3-phosphate + NAD; enzyme: Glycerol-3-phosphate dehydrogenase [NAD(+)], cytoplasmic (Gpd1)
2. Isododecanoyl-CoA + Glycerol 3-phosphate => Coenzyme A + LysoPA(i-12:0/0:0); enzyme: Glycerol-3-phosphate acyltransferase
3. LysoPA(i-12:0/0:0) + (9Z,11Z)-Octadecadienoyl-CoA => PA(i-12:0/18:2(9Z,11Z)) + Coenzyme A; enzyme: 1-Acyl-sn-glycerol-3-phosphate acyltransferase epsilon
4. Cytidine triphosphate + PA(i-12:0/18:2(9Z,11Z)) => Pyrophosphate + CDP-DG(i-12:0/18:2(9Z,11Z)); enzyme: Phosphatidate cytidylyltransferase 2
5. CDP-DG(i-12:0/18:2(9Z,11Z)) + Glycerol 3-phosphate => PGP(i-12:0/18:2(9Z,11Z)) + Cytidine monophosphate; enzyme: CDP-diacylglycerol--glycerol-3-phosphate 3-phosphatidyltransferase, mitochondrial